Aminobenzoate degradation in an organism or community that the file does not name
Subsystem of newmethylococcus_new (xinlia/BuildGEM), a genome-scale metabolic model of an organism or community that the file does not name. It holds 3 reactions and 3 genes.

1. Nitrile aminohydrolase (R05591), EC 3.5.5.1
   2 H2O + Cyanobenzene → Ammonia + Benzoate  (cytoplasm)
   Genes: MCA0381

2. 4-Nitrophenyl phosphate phosphohydrolase (R03024), EC 3.1.3.1, 3.1.3.2
   H2O + 4-Nitrophenyl phosphate → Phosphoric acid + 4-Hydroxynitrobenzene  (cytoplasm)
   Genes: MCA2221

3. Benzoyl phosphate phosphohydrolase (R01421), EC 3.6.1.7
   H2O + Benzoyl phosphate → Phosphoric acid + Benzoate  (cytoplasm)
   Genes: MCA0713

Genes: MCA0381, MCA2221, MCA0713